Transport, extracellular in an organism or community that the file does not name
Subsystem of SRR9205581.asm1 (Gibbons-Lab/2021_microbiome_course_data), a genome-scale metabolic model of an organism or community that the file does not name. It holds 38 reactions and 20 genes.
The model file names no subsystems; reactions are grouped by the subsystem or pathway that their identifiers have in BiGG, VMH, KEGG or MetaCyc, so a group may be only a fragment of its pathway.

reaction | equation | compartment | EC | gene rule | PMID
ABTt: L arabinitol transport via passive diffusion | L Arabinitol [extracellular space] ⇌ L Arabinitol [cytosol] | several | - | - | -
ACALDt: Acetaldehyde reversible transport | Acetaldehyde [extracellular space] ⇌ Acetaldehyde [cytosol] | several | - | none (spontaneous) | -
ACMANApts: N-acetyl-D-mannosamine transport via PTS | N-Acetyl-D-mannosamine [extracellular space] + Phosphoenolpyruvate [cytosol] → N-Acetyl-D-mannosamine 6-phosphate [cytosol] + Pyruvate [cytosol] | several | - | k141_37_391 | -
ALAt2r: L alanine reversible transport via proton symport | L-Alanine [extracellular space] + H+ [extracellular space] → L-Alanine [cytosol] + H+ [cytosol] | several | - | k141_6_5 | -
ALAt4: Alanine-Sodium symporter | L-Alanine [extracellular space] + Sodium [extracellular space] → L-Alanine [cytosol] + Sodium [cytosol] | several | - | k141_22_145 or k141_46_52 or k141_6_5 | -
ARGt2r: L arganine reversible transport via proton symport | L-Arginine [extracellular space] + H+ [extracellular space] → L-Arginine [cytosol] + H+ [cytosol] | several | - | k141_22_145 | -
ARGt5r: ARGtiDF | L-Arginine [extracellular space] ⇌ L-Arginine [cytosol] | several | - | k141_22_145 | -
ASNt4: L-asparagine transport in via sodium symport | L-Asparagine [extracellular space] + Sodium [extracellular space] → L-Asparagine [cytosol] + Sodium [cytosol] | several | - | k141_46_52 | -
BZt: Benzoate transport (diffusion) | Benzoate [extracellular space] ⇌ Benzoate [cytosol] | several | - | none (spontaneous) | -
CAATPS | ATP [cytosol] + 2 Calcium [cytosol] + H2O [cytosol] → ADP [cytosol] + 2 Calcium [extracellular space] + H+ [extracellular space] + Phosphate [cytosol] | several | - | k141_30_40 | -
CO2t: CO2 transporter via diffusion | CO2 [extracellular space] ⇌ CO2 [cytosol] | several | - | none (spontaneous) | -
ETHAt: Ethanolamine transport via diffusion  extracellular | Ethanolamine [extracellular space] ⇌ Ethanolamine [cytosol] | several | - | - | -
FE2t: Iron  II  transport | Fe2+ [extracellular space] → Fe2+ [cytosol] | several | - | k141_22_138 or k141_32_51 or k141_32_52 or k141_32_53 | -
FRUpts2: Fructose transport via PEP:Pyr PTS (f6p generating) | D-Fructose [extracellular space] + Phosphoenolpyruvate [cytosol] → D-Fructose 6-phosphate [cytosol] + Pyruvate [cytosol] | several | - | k141_37_111 | -
GLCt2: D-glucose transport in via proton symport | D-Glucose [extracellular space] + H+ [extracellular space] → D-Glucose [cytosol] + H+ [cytosol] | several | - | k141_6_189 | -
GLYt2r: Glycine reversible transport via proton symport | Glycine [extracellular space] + H+ [extracellular space] → Glycine [cytosol] + H+ [cytosol] | several | - | k141_6_5 | -
GLYt4: Glycine transport via sodium symport | Glycine [extracellular space] + Sodium [extracellular space] → Glycine [cytosol] + Sodium [cytosol] | several | - | k141_46_52 or k141_6_5 | -
GUAt: Guanine transport | Guanine [extracellular space] ⇌ Guanine [cytosol] | several | - | k141_37_153 | -
H2Ot: H2O transport via diffusion | H2O [extracellular space] ⇌ H2O [cytosol] | several | - | k141_6_189 (can also be spontaneous) | -
HMR_9638: HMR 9638 | 4-Aminobutanal [cytosol] ⇌ 4-Aminobutanal [extracellular space] | several | - | - | -
Kt2r: Potassium reversible transport  via proton symport | H+ [extracellular space] + Potassium [extracellular space] → H+ [cytosol] + Potassium [cytosol] | several | - | k141_22_195 or k141_22_237 | -
LYSt5r: LYStiDF | L-Lysine [extracellular space] ⇌ L-Lysine [cytosol] | several | - | k141_22_145 | -
MANt2: D mannose transport in via proton symport | H+ [extracellular space] + D-Mannose [extracellular space] → H+ [cytosol] + D-Mannose [cytosol] | several | - | k141_8_176 | -
NAt: Sodium transport (uniport) | Sodium [extracellular space] → Sodium [cytosol] | several | - | k141_6_189 | -
NAt3_1: Sodium proton antiporter  HNA is 11 | H+ [extracellular space] + Sodium [cytosol] → H+ [cytosol] + Sodium [extracellular space] | several | - | k141_22_139 or k141_33_38 or k141_39_119 | -
NCAMUP: Nicotinamide acid uptake | Nicotinamide [extracellular space] ⇌ Nicotinamide [cytosol] | several | - | - | -
OCDCEAt: Octadecenoate  n C181  transport in via uniport | Octadecenoate (n-C18:1) [extracellular space] ⇌ Octadecenoate (n-C18:1) [cytosol] | several | - | - | -
PACALDt: Phenylacetaldehyde transport  extracellular | Phenylacetaldehyde [cytosol] ⇌ Phenylacetaldehyde [extracellular space] | several | - | - | -
PHEMEt: Heme transport | Protoheme [extracellular space] ⇌ Protoheme [cytosol] | several | - | - | -
PIt2r: Phosphate reversible transport via symport | H+ [extracellular space] + Phosphate [extracellular space] → H+ [cytosol] + Phosphate [cytosol] | several | - | k141_4_123 | -
PROt2r: L proline reversible transport via proton symport | H+ [extracellular space] + L-Proline [extracellular space] → H+ [cytosol] + L-Proline [cytosol] | several | - | k141_22_145 or k141_4_11 | -
PYDXNtr: Pyridoxine transport via diffusion | Pyridoxine [extracellular space] ⇌ Pyridoxine [cytosol] | several | - | - | -
SPMDt3i: Spermidine transport in via proton antiport | H+ [extracellular space] + Spermidine [cytosol] → H+ [cytosol] + Spermidine [extracellular space] | several | - | - | -
THYMt: Thymine reversible transport via facilated diffusion | Thymine [extracellular space] ⇌ Thymine [cytosol] | several | - | k141_37_153 | -
URAt: Uracil transport via facilated diffusion | Uracil [extracellular space] ⇌ Uracil [cytosol] | several | - | k141_37_153 | -
UREAt: Urea transport via facilitate diffusion | Urea [extracellular space] ⇌ Urea [cytosol] | several | - | k141_6_189 | -
ORNt: Ornithine transport via diffusion | Ornithine [extracellular space] ⇌ Ornithine [cytosol] | several | - | k141_22_145 | -
PTRCORNt7: Putrescine/ornithine antiporter | Ornithine [cytosol] + Putrescine [extracellular space] ⇌ Ornithine [extracellular space] + Putrescine [cytosol] | several | - | - | -